Gut microbiome atlas model msp_0247: Folate biosynthesis
Organism: [Clostridium] sp. 44 14 & CAG:277 (metagenomic species pangenome msp_0247)
12 reactions.
The model file names no subsystems; reactions are grouped by the subsystem or pathway that their identifiers have in BiGG, VMH, KEGG or MetaCyc, so a group may be only a fragment of its pathway.

1. GTP 7,8-8,9-dihydrolase (rxn00302), EC 3.5.4.16
   H2O + GTP → Formamidopyrimidine nucleoside triphosphate  (cytosol)

2. Formamidopyrimidine nucleoside triphosphate 7,8-8,9-dihydrolase (rxn03419), EC 3.5.4.16
   H2O + Formamidopyrimidine nucleoside triphosphate ⇌ Formate + H+ + 2,5-Diaminopyrimidine nucleoside triphosphate  (cytosol)

3. GTP 7,8-8,9-dihydrolase (rxn03421), EC 3.5.4.16, 6.-.-.-
   2,5-Diaminopyrimidine nucleoside triphosphate ⇌ 2,5-Diamino-6-(5'-triphosphoryl-3',4'-trihydroxy-2'-oxopentyl)- amino-4-oxopyrimidine  (cytosol)

4. 2-Amino-4-hydroxy-6-(erythro-1,2,3-trihydroxypropyl) (rxn03174), EC 3.5.4.16
   2,5-Diamino-6-(5'-triphosphoryl-3',4'-trihydroxy-2'-oxopentyl)- amino-4-oxopyrimidine → H2O + 7,8-Dihydroneopterin 3'-triphosphate  (cytosol)

5. 2-Amino-4-hydroxy-6-(erythro-1,2,3-trihydroxypropyl) (rxn02986), EC 4.2.3.12
   7,8-Dihydroneopterin 3'-triphosphate ⇌ H+ + Triphosphate + 6-Pyruvoyltetrahydropterin  (cytosol)

6. 2-Amino-4-hydroxy-6-(erythro-1,2,3-trihydroxypropyl) (rxn03167), EC 3.1.3.1
   3 H2O + 7,8-Dihydroneopterin 3'-triphosphate → 3 Phosphate + 3 H+ + Dihydroneopterin  (cytosol)

7. 2-Amino-4-hydroxy-6-(D-erythro-1,2,3-trihydroxypropyl)-7,8- (rxn02504), EC 4.1.2.25
   Dihydroneopterin ⇌ Glycolaldehyde + 6-hydroxymethyl dihydropterin  (cytosol)

8. 2-Amino-4-hydroxy-6-hydroxymethyl-7,8-dihydropteridine:4- (rxn02200), EC 2.5.1.15
   ABEE + 6-hydroxymethyl dihydropterin → H2O + Dihydropteroate  (cytosol)

9. 7,8-dihydropteroate:L-glutamate ligase (ADP-forming) (rxn01603), EC 6.3.2.12, 6.3.2.17
   ATP + L-Glutamate + Dihydropteroate → ADP + Phosphate + H+ + Dihydrofolate  (cytosol)

10. ATP:2-amino-4-hydroxy-6-hydroxymethyl-7,8-dihydropteridine (rxn02503), EC 2.7.6.3
   ATP + 6-hydroxymethyl dihydropterin → AMP + 2-Amino-4-hydroxy-6-hydroxymethyl-7-8-dihydropteridinediphosphate  (cytosol)

11. 2-Amino-4-hydroxy-6-hydroxymethyl-7,8-dihydropteridine- (rxn02201), EC 2.5.1.15
   ABEE + 2-Amino-4-hydroxy-6-hydroxymethyl-7-8-dihydropteridinediphosphate → PPi + Dihydropteroate  (cytosol)

12. Tetrahydrofolate:L-glutamate gamma-ligase (ADP-forming) (rxn00689), EC 6.3.2.17
   ATP + L-Glutamate + Tetrahydrofolate → ADP + Phosphate + H+ + THF-L-glutamate  (cytosol)